Pathway: Nicotinate and nicotinamide metabolism - Bacillus subtilis BSn5
KEGG pathway bsn00760
Organism: Bacillus subtilis BSn5 (Prokaryotes > Bacteria > Bacilli > Bacillus)
The steps and any description are KEGG's general ones. This genome's genes are matched to them by orthology.
Only part of this genome's gene assignments is listed here.
Class: Metabolism > Metabolism of cofactors and vitamins

NAD biosynthesis, aspartate => quinolinate => NAD (module M00115, complete in this genome)
1) L-Aspartate => Iminoaspartate. L-Aspartate + Oxygen <=> Iminoaspartate + Hydrogen peroxide (R00481, EC 1.4.3.16). Catalysed by L-aspartate oxidase: BSn5_04745.
2) Iminoaspartate => Quinolinate. Quinolinate + 2 H2O + Orthophosphate <=> Iminoaspartate + Glycerone phosphate (R04292, EC 2.5.1.72). Catalysed by quinolinate synthase: BSn5_04735.
3) Quinolinate => Nicotinate D-ribonucleotide. Nicotinate D-ribonucleotide + Diphosphate + CO2 <=> Quinolinate + 5-Phospho-alpha-D-ribose 1-diphosphate (R03348, EC 2.4.2.19). Catalysed by nicotinate-nucleotide pyrophosphorylase (carboxylating): BSn5_04740.
4) Nicotinate D-ribonucleotide <=> Deamino-NAD+. ATP + Nicotinate D-ribonucleotide <=> Diphosphate + Deamino-NAD+ (R03005, EC 2.7.7.18). Catalysed by nicotinate-nucleotide adenylyltransferase: nadD (BSn5_03385).
5) Deamino-NAD+ => NAD+. ATP + Deamino-NAD+ + Ammonia <=> AMP + Diphosphate + NAD+ (R00189, EC 6.3.1.5). Catalysed by NAD+ synthase: nadE (BSn5_13145).

Further reactions
  Succinate semialdehyde => Succinate. Succinate semialdehyde + NAD+ + H2O <=> Succinate + NADH + H+ (R00713, EC 1.2.1.16). Catalysed by succinate-semialdehyde dehydrogenase / glutarate-semialdehyde dehydrogenase: BSn5_13560.
  Succinate semialdehyde => Succinate. Succinate semialdehyde + NADP+ + H2O <=> Succinate + NADPH + H+ (R00714, EC 1.2.1.16, 1.2.1.79). Catalysed by succinate-semialdehyde dehydrogenase / glutarate-semialdehyde dehydrogenase: BSn5_13560.
  Nicotinate D-ribonucleotide <=> Nicotinate. Nicotinate D-ribonucleotide + Diphosphate + ADP + Orthophosphate <=> Nicotinate + 5-Phospho-alpha-D-ribose 1-diphosphate + ATP + H2O + H+ (R01724, EC 6.3.4.21). Catalysed by nicotinate phosphoribosyltransferase: BSn5_06770.
  Nicotinate D-ribonucleotide => Nicotinate D-ribonucleoside. Nicotinate D-ribonucleotide + H2O <=> Nicotinate D-ribonucleoside + Orthophosphate (R03346, EC 3.1.3.5). Catalysed by 5'-nucleotidase: BSn5_07075; 2',3'-cyclic-nucleotide 2'-phosphodiesterase / 3'-nucleotidase / 5'-nucleotidase: BSn5_15815.
  Nicotinate D-ribonucleoside <=> Nicotinate. Nicotinate D-ribonucleoside + Orthophosphate <=> Nicotinate + alpha-D-Ribose 1-phosphate + H+ (R02295, EC 2.4.2.1). Catalysed by purine-nucleoside phosphorylase: BSn5_02255; purine-nucleoside phosphorylase: deoD (BSn5_01175).
  Nicotinamide D-ribonucleotide <=> NAD+. ATP + Nicotinamide D-ribonucleotide <=> Diphosphate + NAD+ (R00137, EC 2.7.7.18). Catalysed by nicotinate-nucleotide adenylyltransferase: nadD.
  NAD+ => NADP+. ATP + NAD+ <=> ADP + NADP+ (R00104, EC 2.7.1.23). Catalysed by NAD+ kinase: ppnK (BSn5_05615), ppnK (BSn5_17720).
  NAD+ => Nicotinamide. NAD+ + Histone N6-acetyl-L-lysine + H2O <=> Nicotinamide + Histone-L-lysine + O-Acetyl-ADP-ribose + H+ (R10633, EC 2.3.1.286). Catalysed by NAD-dependent protein deacetylase/lipoamidase: BSn5_16700.
  NAD+ => Nicotinamide. NAD+ + Protein N6-acetyl-L-lysine + H2O <=> Nicotinamide + Protein lysine + O-Acetyl-ADP-ribose + H+ (R10634, EC 2.3.1.286). Catalysed by NAD-dependent protein deacetylase/lipoamidase: BSn5_16700.
  Nicotinamide D-ribonucleotide => Nicotinamide-beta-riboside. Nicotinamide D-ribonucleotide + H2O <=> Nicotinamide-beta-riboside + Orthophosphate (R02323, EC 3.1.3.5). Catalysed by 5'-nucleotidase: BSn5_07075; 2',3'-cyclic-nucleotide 2'-phosphodiesterase / 3'-nucleotidase / 5'-nucleotidase: BSn5_15815.
  Nicotinamide-beta-riboside <=> Nicotinamide. Nicotinamide-beta-riboside + Orthophosphate <=> Nicotinamide + alpha-D-Ribose 1-phosphate (R02294, EC 2.4.2.1). Catalysed by purine-nucleoside phosphorylase: BSn5_02255; purine-nucleoside phosphorylase: deoD.

Modules complete in this genome
  NAD biosynthesis, aspartate => quinolinate => NAD (M00115)
